One subsystem of Path2Models BMID000000140547, a genome-scale metabolic model of Prosthecochloris aestuarii (strain DSM 271 / SK 413): 17 reactions and 21 genes.
The model assigns no subsystems; reactions are grouped by the KEGG pathway of their KEGG reaction, so a group may be only a fragment of its pathway. Arrows are two-way because the pipeline did not curate directions.

- ATP + L-aspartate(1-) <=> 4-phosphonato-L-aspartic acid(2-) + ADP in the intracellular. ATP:L-aspartate 4-phosphotransferase (EC 2.7.2.4), encoded by Paes_0264 or Paes_2177 or MetaCyc_GHUT_2226_MONOMER.
- H(+) + 4-phosphonato-L-aspartic acid(2-) + NADPH <=> L-aspartate 4-semialdehyde + NADP(+) + phosphate in the intracellular. L-Aspartate-4-semialdehyde:NADP+ oxidoreductase (phosphorylating) (EC 1.2.1.11), encoded by Paes_1949 or MetaCyc_GHUT_1997_MONOMER.
- H(+) + NADH(2-) + L-aspartate 4-semialdehyde <=> L-homoserine zwitterion + NAD(+) in the intracellular. L-Homoserine:NAD+ oxidoreductase (EC 1.1.1.3), encoded by Paes_0264.
- H(+) + L-aspartate 4-semialdehyde + NADPH <=> L-homoserine zwitterion + NADP(+) in the intracellular. L-homoserine:NADP+ oxidoreductase (EC 1.1.1.3), encoded by Paes_0264 or MetaCyc_GHUT_272_MONOMER.
- H(+) + NADPH + (S)-2,3-dihydrodipicolinate <=> (S)-2,3,4,5-tetrahydrodipicolinate(2-) + NADP(+) in the intracellular. 2,3,4,5-Tetrahydrodipicolinate:NADP+ oxidoreductase (EC 1.3.1.26), encoded by Paes_1886.
- H(+) + NADH(2-) + (S)-2,3-dihydrodipicolinate <=> (S)-2,3,4,5-tetrahydrodipicolinate(2-) + NAD(+) in the intracellular. 2,3,4,5-Tetrahydrodipicolinate:NAD+ oxidoreductase (EC 1.3.1.26), encoded by Paes_1886.
- H2O + (S)-2,3,4,5-tetrahydrodipicolinate(2-) + succinyl-CoA(5-) <=> CoA + L-2-succinylamino-6-oxoheptanedioate(3-) in the intracellular. Succinyl-CoA:2,3,4,5-tetrahydropyridine-2,6-dicarboxylate N-succinyltransferase (EC 2.3.1.117), encoded by Paes_0020.
- L-2-succinylamino-6-oxoheptanedioate(3-) + L-glutamate <=> N-(3-carboxylatopropionyl)-LL-2,6-diaminopimelate(2-) + 2-oxoglutarate in the intracellular. N-Succinyl-L-2,6-diaminoheptanedioate:2-oxoglutarate amino-transferase (EC 2.6.1.17), encoded by MetaCyc_GHUT_610_MONOMER.
- H2O + 2-oxoglutarate + acetyl-CoA(4-) <=> H(+) + (2R)-homocitrate + CoA in the intracellular. acetyl-CoA:2-oxoglutarate C-acetyltransferase (thioester-hydrolysing, carboxymethyl forming) (EC 2.3.3.14, 4.1.3.21), encoded by Paes_1624.
- H2O + but-1-ene-1,2,4-tricarboxylate <=> (2R)-homocitrate in the intracellular. 2-Hydroxybutane-1,2,4-tricarboxylate hydro-lyase (EC 4.2.1.114, 4.2.1.36, 4.2.1.79), encoded by Paes_2215.
- succinate(2-) + (2S,6S)-2,6-diaminopimelic acid dizwitterion <=> N-(3-carboxylatopropionyl)-LL-2,6-diaminopimelate(2-) + H2O in the intracellular. N-Succinyl-LL-2,6-diaminoheptanedioate amidohydrolase (EC 3.5.1.18), no gene assigned.
- H(+) + H2O + (S)-2,3,4,5-tetrahydrodipicolinate(2-) <=> (S)-2-amino-6-oxopimelate in the intracellular. R04336 (EC 3.5.99.-), no gene assigned.
- pyruvate + L-aspartate 4-semialdehyde <=> H(+) + H2O + (4S)-4-hydroxy-2,3,4,5-tetrahydro-(2S)-dipicolinate in the intracellular. L-aspartate-4-semialdehyde hydro-lyase [adding pyruvate and cyclizing; (2S,4S)-4-hydroxy-2,3,4,5-tetrahydrodipicolinate-forming] (EC 4.3.3.-, 4.3.3.7), encoded by Paes_0536 or MetaCyc_GHUT_553_MONOMER.
- H(+) + UDP-N-acetylmuramoyl-L-alanyl-D-glutamyl-6-carboxy-L-lysyl-D-alanyl-D-alanine + ADP + phosphate <=> UDP-N-acetylmuramoyl-L-alanyl-D-gamma-glutamyl-meso-2,6-diaminoheptanedioate(4-) + ATP + D-alanyl-D-alanine in the intracellular. UDP-N-acetylmuramoyl-L-alanyl-D-glutamyl-meso-2,6-diaminoheptanedioate:D-alanyl-D-alanine ligase(ADP-forming) (EC 6.3.2.10, 6.3.2.15), encoded by Paes_2267 or MetaCyc_GHUT_2317_MONOMER.
- H(+) + UDP-N-acetylmuramoyl-L-alanyl-D-gamma-glutamyl-meso-2,6-diaminoheptanedioate(4-) + ADP + phosphate <=> ATP + meso-2,6-diaminopimelic acid dizwitterion + UDP-N-acetylmuramoyl-L-alanyl-D-glutamate(4-) in the intracellular. UDP-N-acetylmuramoyl-L-alanyl-D-glutamate:(L)-meso-2,6-diaminoheptanedioate gamma-ligase (ADP-forming) (EC 6.3.2.13), encoded by Paes_2268 or MetaCyc_GHUT_2318_MONOMER.
- (2S,6S)-2,6-diaminopimelic acid dizwitterion <=> meso-2,6-diaminopimelic acid dizwitterion in the intracellular. LL-2,6-Diaminoheptanedioate 2-epimerase (EC 5.1.1.7), encoded by Paes_0273 or MetaCyc_GHUT_282_MONOMER.
- H(+) + meso-2,6-diaminopimelic acid dizwitterion <=> CO(2) + L-lysinium(1+) in the intracellular. meso-2,6-diaminoheptanedioate carboxy-lyase (L-lysine-forming) (EC 4.1.1.20), encoded by Paes_1499 or MetaCyc_GHUT_1542_MONOMER.

Subsystem: Lysine biosynthesis